Fatty acid activation in an organism or community that the file does not name
Subsystem of SRR9206296.asm1 (Gibbons-Lab/2021_microbiome_course_data), a genome-scale metabolic model of an organism or community that the file does not name. It holds 5 reactions and 5 genes.
The model file names no subsystems; reactions are grouped by the subsystem or pathway that their identifiers have in BiGG, VMH, KEGG or MetaCyc, so a group may be only a fragment of its pathway.

- ATP + CoA + Hexadecanoate (n-C16:0) => AMP + Palmitoyl-CoA (n-C16:0CoA) + Diphosphate in the cytosol. Fatty acid  CoA ligase  hexadecanoate (EC 6.2.1.3), encoded by k141_20_28 or k141_22_73 or k141_2_173 or k141_39_32 or k141_50_41.
- ATP + CoA + Hexadecenoate (n-C16:1) => AMP + Hexadecenoyl-CoA (n-C16:1CoA) + Diphosphate in the cytosol. Fatty acid  CoA ligase  hexadecenoate, encoded by k141_20_28 or k141_22_73 or k141_2_173 or k141_39_32 or k141_50_41.
- ATP + CoA + Octadecanoate (n-C18:0) => AMP + Diphosphate + Stearoyl-CoA (n-C18:0CoA) in the cytosol. Fatty acid  CoA ligase  octadecanoate (EC 6.2.1.3), encoded by k141_20_28 or k141_22_73 or k141_39_32 or k141_50_41.
- ATP + CoA + Octadecenoate (n-C18:1) => AMP + Octadecenoyl-CoA (n-C18:1CoA) + Diphosphate in the cytosol. Fatty acid  CoA ligase  octadecenoate, encoded by k141_20_28 or k141_22_73 or k141_2_173 or k141_39_32 or k141_50_41.
- ATP + CoA + Octanoate (n-C8:0) => AMP + Octanoyl-CoA (n-C8:0CoA) + Diphosphate in the cytosol. Fatty-acid--CoA ligase (octanoate) (EC 6.2.1.3), encoded by k141_20_28 or k141_22_73 or k141_50_41.